Transport in Neisseria elongata
Subsystem of 495.31 (emmamglass/PATHGENN), a genome-scale metabolic model of Neisseria elongata. It holds 35 reactions.
The model file names no subsystems; reactions are grouped by the subsystem or pathway that their identifiers have in BiGG, VMH, KEGG or MetaCyc, so a group may be only a fragment of its pathway.

1. L-cysteine transport via diffusion (extracellular to periplasm)
   L-Cysteine [extracellular] -> L-Cysteine [cytosol]

2. Riboflavin permease
   Riboflavin [extracellular] -> Riboflavin [cytosol]

3. magnesium transport in/out via permease (no H+), EC 1.A.35.-.-
   Mg [extracellular] -> Mg [cytosol]

4. L-tyrosine transport via diffusion (extracellular to periplasm)
   L-Tyrosine [extracellular] -> L-Tyrosine [cytosol]

5. Nicotinamide Transport
   Nicotinamide [extracellular] -> Nicotinamide [cytosol]

6. L-isoleucine transport via diffusion (extracellular to periplasm)
   L-Isoleucine [extracellular] -> L-Isoleucine [cytosol]

7. L-lysine transport via diffusion (extracellular to periplasm)
   L-Lysine [extracellular] -> L-Lysine [cytosol]

8. Vitamin B6 Transport (Plasma Membrane)
   Pyridoxol [extracellular] -> Pyridoxol [cytosol]

9. calcium (Ca+2) transport via diffusion (extracellular to periplasm)
   Ca2+ [extracellular] -> Ca2+ [cytosol]

10. cytosine transport via diffusion (extracellular to periplasm)
   Cytosine [extracellular] -> Cytosine [cytosol]

11. manganese transport in via permease (no H+)
   Mn2+ [extracellular] -> Mn2+ [cytosol]

12. Potassium uptake, EC 1.A.1.-.-
   K+ [extracellular] -> K+ [cytosol]

13. cobalt (Co+2) transport via diffusion (extracellular to periplasm)
   Co2+ [extracellular] -> Co2+ [cytosol]

14. Pantothenate transport via diffusion (extracellular to periplasm)
   PAN [extracellular] -> PAN [cytosol]

15. L-histidine transport via diffusion (extracellular to periplasm)
   L-Histidine [extracellular] -> L-Histidine [cytosol]

16. L-leucine transport via diffusion (extracellular to periplasm)
   L-Leucine [extracellular] -> L-Leucine [cytosol]

17. L-threonine transport via diffusion (extracellular to periplasm)
   L-Threonine [extracellular] -> L-Threonine [cytosol]

18. chloride (Cl-1) transport via diffusion (extracellular to periplasm)
   Cl- [extracellular] -> Cl- [cytosol]

19. Hypoxanthine transport (periplasm)
   HYXN [extracellular] -> HYXN [cytosol]

20. Folate Transport (Plasma Membrane)
   Folate [extracellular] -> Folate [cytosol]

21. tryptophan uptake
   L-Tryptophan [extracellular] -> L-Tryptophan [cytosol]

22. TRANS-RXN0-240.cp
   BIOT [extracellular] -> BIOT [cytosol]

23. Trans-Rxnbwi-115362.Ce.Maizeexp.Val_Val
   L-Valine [extracellular] -> L-Valine [cytosol]

24. phosphate transport via diffusion (extracellular to periplasm)
   Phosphate [extracellular] -> Phosphate [cytosol]

25. L-methionine transport via diffusion (extracellular to periplasm)
   L-Methionine [extracellular] -> L-Methionine [cytosol]

26. L-arginine transport via diffusion (extracellular to periplasm)
   L-Arginine [extracellular] -> L-Arginine [cytosol]

27. L-phenylalanine transport via diffusion (extracellular to periplasm)
   L-Phenylalanine [extracellular] -> L-Phenylalanine [cytosol]

28. -
   L-Glutamate [extracellular] + L-Proline [extracellular] -> L-Glutamate [cytosol] + L-Proline [cytosol]

29. Alanine-Sodium Symporter
   L-Alanine [extracellular] + Na+ [extracellular] -> L-Alanine [cytosol] + Na+ [cytosol]

30. Na+ Glutamine symporter
   L-Glutamine [extracellular] + Na+ [extracellular] -> L-Glutamine [cytosol] + Na+ [cytosol]

31. glycine transport in via sodium symport (periplasm)
   Glycine [extracellular] + Na+ [extracellular] -> Glycine [cytosol] + Na+ [cytosol]

32. L-serine via sodium symport (periplasm)
   L-Serine [extracellular] + Na+ [extracellular] -> L-Serine [cytosol] + Na+ [cytosol]

33. Asparagine/Na+ symporter
   L-Asparagine [extracellular] + Na+ [extracellular] -> L-Asparagine [cytosol] + Na+ [cytosol]

34. glucose transport via diffusion (extracellular to periplasm)
   D-Glucose [extracellular] -> D-Glucose [cytosol]

35. Aspartate:Na+ symporter
   L-Aspartate [extracellular] + Na+ [extracellular] -> L-Aspartate [cytosol] + Na+ [cytosol]